mycolyl-arabinogalactan-peptidoglycan complex biosynthesis in an organism or community that the file does not name
Subsystem of agita_genomic (mishakula-group/Dechloromonas_agitata_GSM), a genome-scale metabolic model of an organism or community that the file does not name. It holds 3 reactions and 1 gene.

1. UDPglucose 4-epimerase, EC 5.1.3.2
   UDP-glucose-c0 <=> UDP-galactose-c0  (cytosol)
   Genes: NZ_KI912532_1_1341163_1342161

2. UDP-N-acetyl-D-glucosamine 4-epimerase, EC 5.1.3.7
   UDP-N-acetylglucosamine-c0 <=> UDP-N-acetyl-D-galactosamine-c0  (cytosol)
   Genes: NZ_KI912532_1_1341163_1342161

3. dTDPglucose 4-epimerase, EC 5.1.3.2
   dTDPglucose-c0 <=> dTDP-galactose  (cytosol)
   Genes: NZ_KI912532_1_1341163_1342161